KBase model GCF_000196255.1: Histidine metabolism
Organism: Photobacterium profundum SS9
15 reactions and 18 genes.
The model file names no subsystems; reactions are grouped by the subsystem or pathway that their identifiers have in BiGG, VMH, KEGG or MetaCyc, so a group may be only a fragment of its pathway.

reaction | equation | compartment | EC | gene rule | PMID
rxn02320_c0: 5-Amino-2-oxopentanoate:2-oxoglutarate aminotransferase | 2-Oxoglutarate + L-histidinol-phosphate ⇌ L-Glutamate + imidazole acetol-phosphate | cytosol | 2.6.1.9 | PBPR_RS24100 and PBPR_RS05530 | -
rxn01639_c0: N-Formimino-L-glutamate formiminohydrolase | L-Glutamate + Formamide → H2O + N-Formimino-L-glutamate | cytosol | 3.5.3.8 | PBPR_RS25565 and PBPR_RS11005 | -
rxn00789_c0: 1-(5-phospho-D-ribosyl)-ATP:diphosphate phospho-alpha-D-ribosyl-transferase | ATP + PRPP → PPi + H+ + Phosphoribosyl-ATP | cytosol | 2.4.2.17 | PBPR_RS05540 | -
rxn02834_c0: Phosphoribosyl-ATP pyrophosphohydrolase | H2O + Phosphoribosyl-ATP → PPi + 2 H+ + Phosphoribosyl-AMP | cytosol | 3.6.1.31 | PBPR_RS05505 | -
rxn02835_c0: 1-(5-phospho-D-ribosyl)-AMP 1,6-hydrolase | H2O + Phosphoribosyl-AMP ⇌ phosphoribosylformiminoaicar-phosphate | cytosol | 3.5.4.19 | PBPR_RS05505 | -
rxn03175_c0: N-(5'-Phospho-D-ribosylformimino)-5-amino-1- (5''-phospho-D-ribosyl)-4-imidazolecarboxamide ketol-isomerase | H+ + phosphoribosylformiminoaicar-phosphate ⇌ phosphoribulosylformimino-AICAR-phosphate | cytosol | 5.3.1.16 | PBPR_RS05515 | -
rxn03135_c0: Imidazole-glycerol-3-phosphate synthase | L-Glutamine + phosphoribulosylformimino-AICAR-phosphate → L-Glutamate + 2 H+ + D-erythro-imidazol-glycerol-phosphate + AICAR | cytosol | 2.4.2.-, 4.1.3.-, 4.3.2.10 | PBPR_RS05510 and PBPR_RS05520 | -
rxn02473_c0: D-erythro-1-(Imidazol-4-yl)glycerol 3-phosphate hydro-lyase | D-erythro-imidazol-glycerol-phosphate → H2O + imidazole acetol-phosphate | cytosol | 4.2.1.19 | PBPR_RS05525 | -
rxn02160_c0: L-Histidinol-phosphate phosphohydrolase | H2O + L-histidinol-phosphate → Phosphate + L-Histidinol | cytosol | 3.1.3.15 | PBPR_RS05525 | -
rxn02159_c0: L-Histidinol:NAD+ oxidoreductase | NAD + L-Histidinol ⇌ NADH + H+ + L-Histidinal | cytosol | 1.1.1.23 | PBPR_RS05535 | -
rxn00863_c0: L-Histidinal:NAD+ oxidoreductase | H2O + NAD + L-Histidinal → NADH + 2 H+ + L-Histidine | cytosol | 1.1.1.23 | PBPR_RS05535 | -
rxn00867_c0: L-histidine ammonia-lyase (urocanate-forming) | L-Histidine → NH3 + Urocanate | cytosol | 4.3.1.3 | PBPR_RS11015 | -
rxn02085_c0: 4,5-Dihydro-4-oxo-5-imidazolepropanoate hydro-lyase | H+ + 4-Imidazolone-5-propanoate ⇌ H2O + Urocanate | cytosol | 4.2.1.49 | PBPR_RS11010 | -
rxn01642_c0: 4-imidazolone-5-propanoate amidohydrolase | H2O + H+ + 4-Imidazolone-5-propanoate → N-Formimino-L-glutamate | cytosol | 3.5.2.7 | PBPR_RS11000 | -
rxn02853_c0: Imidazole acetaldehyde:NAD+ oxidoreductase | H2O + NAD + Imidazole acetaldehyde → NADH + 2 H+ + 4-Imidazoleacetate | cytosol | 1.2.1.3 | PBPR_RS26730 and PBPR_RS19885 and PBPR_RS22730 and PBPR_RS00675 | -